Fatty acid biosynthesis in Escherichia coli (strain 55989 / EAEC)
Subsystem of Path2Models BMID000000140968, a genome-scale metabolic model of Escherichia coli (strain 55989 / EAEC). It holds 44 reactions and 14 genes.
The model assigns no subsystems; reactions are grouped by the KEGG pathway of their KEGG reaction, so a group may be only a fragment of its pathway. Arrows are two-way because the pipeline did not curate directions.

- H(+) + NADH(2-) + (2E)-Octadecenoyl-[acp] ⇌ Octadecanoyl-[acyl-carrier protein] + NAD(+) in the intracellular. R07765 (EC 1.3.1.93), encoded by EC55989_1450.
- H(+) + NADH(2-) + trans-Hexadec-2-enoyl-[acp] ⇌ NAD(+) + palmitoyl-[acyl-carrier protein] in the intracellular. Hexadecanoyl-[acyl-carrier protein]:malonyl-CoA C-acyltransferase(decarboxylating, oxoacyl- and enoyl-reducing) (EC 1.3.1.9, 2.3.1.86), encoded by EC55989_1450.
- CO(2) + 3-Oxostearoyl-[acp] + holo-[acyl-carrier protein] ⇌ carboxyacetyl-[acyl-carrier protein] + palmitoyl-[acyl-carrier protein] in the intracellular. R07762 (EC 2.3.1.179, 2.3.1.199, 2.3.1.41), encoded by EC55989_1207 or EC55989_2567.
- H(+) + trans-Hexadec-2-enoyl-[acp] + NADPH ⇌ NADP(+) + palmitoyl-[acyl-carrier protein] in the intracellular. Hexadecanoyl-[acyl-carrier protein:malonyl-CoA C-acyltransferase(decarboxylating, oxoacyl- and enoyl-reducing and thioester-hydrolysing) (EC 1.3.1.10, 2.3.1.85), encoded by EC55989_1450.
- H(+) + 3-Oxostearoyl-[acp] + NADPH ⇌ 3-Hydroxyoctadecanoyl-[acp] + NADP(+) in the intracellular. R07763 (EC 1.1.1.100), encoded by EC55989_1205.
- H2O + (2E)-Octadecenoyl-[acp] ⇌ 3-Hydroxyoctadecanoyl-[acp] in the intracellular. R07764 (EC 4.2.1.134), encoded by EC55989_0174.
- H(+) + 3-oxopalmitoyl-[acyl-carrier protein] + NADPH ⇌ (3R)-3-Hydroxypalmitoyl-[acyl-carrier protein] + NADP(+) in the intracellular. (3R)-3-Hydroxypalmitoyl-[acyl-carrier-protein]:NADP+ oxidoreductase (EC 1.1.1.100, 2.3.1.85, 2.3.1.86), encoded by EC55989_1205.
- H2O + trans-Hexadec-2-enoyl-[acp] ⇌ (3R)-3-Hydroxypalmitoyl-[acyl-carrier protein] in the intracellular. (3R)-3-Hydroxypalmitoyl-[acyl-carrier-protein] hydro-lyase (EC 2.3.1.85, 2.3.1.86, 4.2.1.59, 4.2.1.61), encoded by EC55989_0174 or EC55989_1003.
- H(+) + 3-Oxotetradecanoyl-[acp] + NADPH ⇌ (3R)-3-Hydroxytetradecanoyl-[acyl-carrier protein] + NADP(+) in the intracellular. (3R)-3-Hydroxytetradecanoyl-[acyl-carrier-protein]:NADP+ oxidoreductase (EC 1.1.1.100, 2.3.1.85, 2.3.1.86), encoded by EC55989_1205.
- H2O + trans-Tetradec-2-enoyl-[acp] ⇌ (3R)-3-Hydroxytetradecanoyl-[acyl-carrier protein] in the intracellular. (3R)-3-Hydroxypalmitoyl-[acyl-carrier-protein] hydro-lyase (EC 2.3.1.85, 2.3.1.86, 4.2.1.59, 4.2.1.61), encoded by EC55989_0174 or EC55989_1003.
- H(+) + 3-Oxododecanoyl-[acp] + NADPH ⇌ (R)-3-Hydroxydodecanoyl-[acp] + NADP(+) in the intracellular. (3R)-3-Hydroxydodecanoyl-[acyl-carrier-protein]:NADP+ oxidoreductase (EC 1.1.1.100, 2.3.1.85, 2.3.1.86), encoded by EC55989_1205.
- H2O + trans-Dodec-2-enoyl-[acp] ⇌ (R)-3-Hydroxydodecanoyl-[acp] in the intracellular. (3R)-3-Hydroxybutanoyl-[acyl-carrier-protein] hydro-lyase (EC 2.3.1.85, 2.3.1.86, 4.2.1.58, 4.2.1.59, 4.2.1.60, 4.2.1.61), encoded by EC55989_0174 or EC55989_1003.
- H(+) + 3-Oxodecanoyl-[acp] + NADPH ⇌ (3R)-3-Hydroxydecanoyl-[acyl-carrier protein] + NADP(+) in the intracellular. (3R)-3-Hydroxydecanoyl-[acyl-carrier-protein]:NADP+ oxidoreductase (EC 1.1.1.100, 2.3.1.85, 2.3.1.86), encoded by EC55989_1205.
- H2O + trans-Dec-2-enoyl-[acp] ⇌ (3R)-3-Hydroxydecanoyl-[acyl-carrier protein] in the intracellular. (3R)-3-Hydroxybutanoyl-[acyl-carrier-protein] hydro-lyase (EC 2.3.1.85, 2.3.1.86, 4.2.1.58, 4.2.1.59, 4.2.1.60, 4.2.1.61), encoded by EC55989_0174 or EC55989_1003.
- H(+) + 3-Oxooctanoyl-[acp] + NADPH ⇌ (3R)-3-Hydroxyoctanoyl-[acyl-carrier protein] + NADP(+) in the intracellular. (3R)-3-Hydroxyoctanoyl-[acyl-carrier-protein]:NADP+ oxidoreductase (EC 1.1.1.100, 2.3.1.85, 2.3.1.86), encoded by EC55989_1205.
- H2O + trans-Oct-2-enoyl-[acp] ⇌ (3R)-3-Hydroxyoctanoyl-[acyl-carrier protein] in the intracellular. (3R)-3-Hydroxybutanoyl-[acyl-carrier-protein] hydro-lyase (EC 2.3.1.85, 2.3.1.86, 4.2.1.58, 4.2.1.59, 4.2.1.61), encoded by EC55989_0174 or EC55989_1003.
- H(+) + 3-Oxohexanoyl-[acp] + NADPH ⇌ (R)-3-Hydroxyhexanoyl-[acp] + NADP(+) in the intracellular. (3R)-3-Hydroxyhexanoyl-[acyl-carrier-protein]:NADP+ oxidoreductase (EC 1.1.1.100, 2.3.1.85, 2.3.1.86), encoded by EC55989_1205.
- H2O + trans-Hex-2-enoyl-[acp] ⇌ (R)-3-Hydroxyhexanoyl-[acp] in the intracellular. (3R)-3-Hydroxybutanoyl-[acyl-carrier-protein] hydro-lyase (EC 2.3.1.85, 2.3.1.86, 4.2.1.58, 4.2.1.59), encoded by EC55989_0174 or EC55989_1003.
- H(+) + acetoacetyl-[acyl-carrier protein] + NADPH ⇌ NADP(+) + (3R)-3-Hydroxybutanoyl-[acyl-carrier protein] in the intracellular. (3R)-3-Hydroxybutanoyl-[acyl-carrier protein]:NADP+ oxidoreductase (EC 1.1.1.100, 2.3.1.85, 2.3.1.86), encoded by EC55989_1205.
- H2O + But-2-enoyl-[acyl-carrier protein] ⇌ (3R)-3-Hydroxybutanoyl-[acyl-carrier protein] in the intracellular. (3R)-3-Hydroxybutanoyl-[acyl-carrier-protein] hydro-lyase (EC 4.2.1.58, 4.2.1.59), encoded by EC55989_0174 or EC55989_1003.
- H(+) + trans-Tetradec-2-enoyl-[acp] + NADPH ⇌ NADP(+) + myristoyl-[acyl-carrier protein] in the intracellular. Tetradecanoyl-[acyl-carrier protein]:malonyl-CoA C-acyltransferase(decarboxylating, oxoacyl- and enoyl-reducing and thioester-hydrolysing) (EC 1.3.1.10, 2.3.1.85), encoded by EC55989_1450.
- CO(2) + 3-oxopalmitoyl-[acyl-carrier protein] + holo-[acyl-carrier protein] ⇌ carboxyacetyl-[acyl-carrier protein] + myristoyl-[acyl-carrier protein] in the intracellular. Tetradecanoyl-[acyl-carrier protein]:malonyl-[acyl-carrier-protein] C-acyltransferase (decarboxylating) (EC 2.3.1.179, 2.3.1.180, 2.3.1.41, 2.3.1.85, 2.3.1.86), encoded by EC55989_1207 or EC55989_2567.
- acetyl-[acyl-carrier protein] + carboxyacetyl-[acyl-carrier protein] ⇌ acetoacetyl-[acyl-carrier protein] + CO(2) + holo-[acyl-carrier protein] in the intracellular. Acyl-[acyl-carrier-protein]:malonyl-[acyl-carrier-protein] C-acyltransferase (decarboxylating) (EC 2.3.1.179, 2.3.1.180, 2.3.1.41, 2.3.1.85, 2.3.1.86), encoded by EC55989_1203 or EC55989_2567 or EC55989_1207.
- CoA + acetyl-[acyl-carrier protein] ⇌ acetyl-CoA(4-) + holo-[acyl-carrier protein] in the intracellular. acetyl-CoA:[acyl-carrier-protein] S-acetyltransferase (EC 2.3.1.179, 2.3.1.180, 2.3.1.38, 2.3.1.41, 2.3.1.85, 2.3.1.86), encoded by EC55989_1203.
- CO(2) + 3-Oxotetradecanoyl-[acp] + holo-[acyl-carrier protein] ⇌ carboxyacetyl-[acyl-carrier protein] + a dodecanoyl-[acp] in the intracellular. dodecanoyl-[acyl-carrier-protein]:malonyl-[acyl-carrier-protein] C-acyltransferase (decarboxylating) (EC 2.3.1.179, 2.3.1.180, 2.3.1.41, 2.3.1.85, 2.3.1.86), encoded by EC55989_1207 or EC55989_2567.
- H(+) + NADH(2-) + trans-Dodec-2-enoyl-[acp] ⇌ a dodecanoyl-[acp] + NAD(+) in the intracellular. Dodecanoyl-[acyl-carrier protein]:malonyl-CoA C-acyltransferase(decarboxylating, oxoacyl- and enoyl-reducing) (EC 1.3.1.9, 2.3.1.86), encoded by EC55989_1450.
- H(+) + trans-Dodec-2-enoyl-[acp] + NADPH ⇌ NADP(+) + a dodecanoyl-[acp] in the intracellular. Dodecanoyl-[acyl-carrier protein]: malonyl-CoA C-acyltransferase(decarboxylating, oxoacyl- and enoyl-reducing and thioester-hydrolysing) (EC 1.3.1.10, 2.3.1.85), encoded by EC55989_1450.
- H2O + a dodecanoyl-[acp] ⇌ H(+) + laurate + holo-[acyl-carrier protein] in the intracellular. Dodecanoyl-[acyl-carrier-protein] hydrolase (EC 3.1.2.14, 3.1.2.21), no gene assigned.
- CO(2) + 3-Oxododecanoyl-[acp] + holo-[acyl-carrier protein] ⇌ decanoyl-[acyl-carrier protein] + carboxyacetyl-[acyl-carrier protein] in the intracellular. Decanoyl-[acyl-carrier protein]:malonyl-[acyl-carrier-protein] C-acyltransferase (decarboxylating) (EC 2.3.1.179, 2.3.1.180, 2.3.1.41, 2.3.1.85, 2.3.1.86), encoded by EC55989_1207 or EC55989_2567.
- H(+) + NADH(2-) + trans-Dec-2-enoyl-[acp] ⇌ decanoyl-[acyl-carrier protein] + NAD(+) in the intracellular. Decanoyl-[acyl-carrier protein]:malonyl-CoA C-acyltransferase(decarboxylating, oxoacyl- and enoyl-reducing) (EC 1.3.1.9, 2.3.1.86), encoded by EC55989_1450.
- H(+) + trans-Dec-2-enoyl-[acp] + NADPH ⇌ decanoyl-[acyl-carrier protein] + NADP(+) in the intracellular. Decanoyl-[acyl-carrier protein]:malonyl-CoA C-acyltransferase(decarboxylating, oxoacyl- and enoyl-reducing and thioester-hydrolysing) (EC 1.3.1.10, 2.3.1.85), encoded by EC55989_1450.
- H(+) + trans-Oct-2-enoyl-[acp] + NADPH ⇌ NADP(+) + octanoyl-[acyl-carrier protein] in the intracellular. Octanoyl-[acyl-carrier protein]:malonyl-CoA C-acyltransferase(decarboxylating, oxoacyl- and enoyl-reducing and thioester-hydrolysing) (EC 1.3.1.10, 2.3.1.85), encoded by EC55989_1450.
- H(+) + trans-Hex-2-enoyl-[acp] + NADPH ⇌ Hexanoyl-[acp] + NADP(+) in the intracellular. Hexanoyl-[acyl-carrier protein]:oxoacyl- and enoyl-reducing and thioester-hydrolysing) (EC 1.3.1.10, 2.3.1.85), encoded by EC55989_1450.
- CO(2) + 3-Oxooctanoyl-[acp] + holo-[acyl-carrier protein] ⇌ carboxyacetyl-[acyl-carrier protein] + Hexanoyl-[acp] in the intracellular. hexanoyl-[acyl-carrier protein]:malonyl-[acyl-carrier-protein] C-acyltransferase (decarboxylating) (EC 2.3.1.179, 2.3.1.180, 2.3.1.41, 2.3.1.85, 2.3.1.86), encoded by EC55989_1207 or EC55989_2567.
- H(+) + NADH(2-) + trans-Hex-2-enoyl-[acp] ⇌ Hexanoyl-[acp] + NAD(+) in the intracellular. Hexanoyl-[acyl-carrier protein]:malonyl-CoA C-acyltransferase(decarboxylating, oxoacyl- and enoyl-reducing) (EC 1.3.1.9, 2.3.1.86), encoded by EC55989_1450.
- H(+) + NADH(2-) + trans-Tetradec-2-enoyl-[acp] ⇌ myristoyl-[acyl-carrier protein] + NAD(+) in the intracellular. Tetradecanoyl-[acyl-carrier protein]:malonyl-CoA C-acyltransferase(decarboxylating, oxoacyl- and enoyl-reducing) (EC 1.3.1.9, 2.3.1.86), encoded by EC55989_1450.
- H(+) + NADH(2-) + trans-Oct-2-enoyl-[acp] ⇌ NAD(+) + octanoyl-[acyl-carrier protein] in the intracellular. Octanoyl-[acyl-carrier protein]:malonyl-CoA C-acyltransferase(decarboxylating, oxoacyl- and enoyl-reducing) (EC 1.3.1.9, 2.3.1.86), encoded by EC55989_1450.
- H(+) + NADH(2-) + But-2-enoyl-[acyl-carrier protein] ⇌ Butyryl-[acp] + NAD(+) in the intracellular. Butyryl-[acyl-carrier protein]:malonyl-CoA C-acyltransferase(decarboxylating, oxoacyl- and enoyl-reducing) (EC 1.3.1.9, 2.3.1.86), encoded by EC55989_1450.
- CO(2) + 3-Oxohexanoyl-[acp] + holo-[acyl-carrier protein] ⇌ carboxyacetyl-[acyl-carrier protein] + Butyryl-[acp] in the intracellular. butyryl-[acyl-carrier protein]:malonyl-[acyl-carrier-protein] C-acyltransferase (decarboxylating) (EC 2.3.1.179, 2.3.1.180, 2.3.1.41, 2.3.1.85, 2.3.1.86), encoded by EC55989_1207 or EC55989_2567.
- H(+) + But-2-enoyl-[acyl-carrier protein] + NADPH ⇌ Butyryl-[acp] + NADP(+) in the intracellular. Butyryl-[acyl-carrier protein]:malonyl-CoA C-acyltransferase(decarboxylating, oxoacyl- and enoyl-reducing and thioester-hydrolysing) (EC 1.3.1.10), encoded by EC55989_1450.
- CO(2) + 3-Oxodecanoyl-[acp] + holo-[acyl-carrier protein] ⇌ carboxyacetyl-[acyl-carrier protein] + octanoyl-[acyl-carrier protein] in the intracellular. Octanoyl-[acyl-carrier protein]:malonyl-[acyl-carrier-protein] C-acyltransferase (decarboxylating) (EC 2.3.1.179, 2.3.1.180, 2.3.1.41, 2.3.1.85, 2.3.1.86), encoded by EC55989_1207 or EC55989_2567.
- CoA + carboxyacetyl-[acyl-carrier protein] ⇌ malonyl-CoA(5-) + holo-[acyl-carrier protein] in the intracellular. Malonyl-CoA:[acyl-carrier-protein] S-malonyltransferase (EC 2.3.1.0, 2.3.1.39, 2.3.1.85, 2.3.1.86), encoded by EC55989_1143 or EC55989_1204.
- H(+) + malonyl-CoA(5-) + ADP + phosphate ⇌ acetyl-CoA(4-) + ATP + bicarbonate in the intracellular. Acetyl-CoA:carbon-dioxide ligase (ADP-forming) (EC 6.4.1.2), encoded by EC55989_0179 or EC55989_2560 or EC55989_3669 or EC55989_3670.
- diphosphate(3-) + AMP + palmitoyl-CoA ⇌ palmitate + CoA + ATP in the intracellular. Palmitate:CoA ligase (AMP-forming) (EC 6.2.1.12, 6.2.1.3), encoded by EC55989_1978.

Genes: EC55989_1450, EC55989_0174, EC55989_1207, EC55989_2567, EC55989_1205, EC55989_1203, EC55989_1003, EC55989_1143, EC55989_1204, EC55989_1978, EC55989_0179, EC55989_2560, EC55989_3669, EC55989_3670